Starch and sucrose metabolism in Salmonella enterica subsp enterica serovar Enteritidis str CVM 81 2490
Subsystem of AGORA2 Salmonella enterica subsp enterica serovar Enteritidis str CVM 81 2490, a genome-scale metabolic model of Salmonella enterica subsp enterica serovar Enteritidis str CVM 81 2490, version 2.01. It holds 21 reactions and 14 genes.

1. Amylomaltase (maltotriose), EC 2.4.1.25
   Maltose + maltotriose => D-glucose + Maltotetraose  (cytosol)
   Genes: SEEE2490_RS41830

2. beta-glucosidase (methyl-alpha-D-glucoside), EC 3.2.1.21
   H2O + alpha-Methyl-D-glucoside <=> D-glucose + methanol  (cytosol)
   Genes: SEEE2490_RS40545

3. beta-glucosidase, EC 3.2.1.21
   H2O + beta-Methylglucoside <=> D-glucose + methanol  (cytosol)
   Genes: SEEE2490_RS40545

4. Amylomaltase (maltotetraose), EC 2.4.1.25
   Maltose + Maltotetraose => D-glucose + maltopentaose  (cytosol)
   Genes: SEEE2490_RS41830

5. Amylomaltase (maltopentaose), EC 2.4.1.25
   Maltose + maltopentaose => D-glucose + Maltohexaose  (cytosol)
   Genes: SEEE2490_RS41830

6. Amylomaltase (maltohexaose), EC 2.4.1.25
   Maltose + Maltohexaose => D-glucose + maltoheptaose  (cytosol)
   Genes: SEEE2490_RS41830

7. Maltodextrin phosphorylase (maltoheptaose), EC 2.4.1.1
   maltoheptaose + phosphate <=> D-Glucose 1-phosphate + Maltohexaose  (cytosol)
   Genes: SEEE2490_RS41825

8. Glucose-1-phosphate cytidylyltransferase (EC 2.7.7.33)
   CTP + D-Glucose 1-phosphate + H+ <=> CDPglucose + Diphosphate  (cytosol)
   Genes: SEEE2490_RS38825

9. Maltodextrin phosphorylase (maltopentaose), EC 2.4.1.1
   maltopentaose + phosphate <=> D-Glucose 1-phosphate + Maltotetraose  (cytosol)
   Genes: SEEE2490_RS41825

10. Maltodextrin phosphorylase (maltohexaose), EC 2.4.1.1
   Maltohexaose + phosphate <=> D-Glucose 1-phosphate + maltopentaose  (cytosol)
   Genes: SEEE2490_RS41825

11. 1,4-beta-D-Glucan glucohydrolase, EC 3.2.1.21
   cellobiose + H2O => 2 D-glucose  (cytosol)
   Genes: SEEE2490_RS40545

12. glycogen synthase (ADPGlc), EC 2.4.1.21
   ADP alpha-D-glucoside(2-) => ADP + Glycogen + H+  (cytosol)
   Genes: SEEE2490_RS41725

13. glycogen phosphorylase
   Glycogen + phosphate => D-Glucose 1-phosphate  (cytosol)
   Genes: SEEE2490_RS41825 or SEEE2490_RS41730

14. Alpha-Glucosidase, EC 3.2.1.20
   H2O + Maltose => 2 D-glucose  (cytosol)
   Genes: SEEE2490_RS31000

15. maltose-6-phosphate hydrolase, EC 3.2.1.122
   H2O + Maltose 6-phosphate => D-Glucose 6-phosphate + D-glucose  (cytosol)

16. alpha,alpha-trehalose-phosphate synthase (UDP-forming), EC 2.4.1.15
   D-Glucose 6-phosphate + UDPglucose => H+ + alpha,alpha-Trehalose 6-phosphate + UDP  (cytosol)
   Genes: SEEE2490_RS36045

17. trehalose-6-phosphate hydrolase, EC 3.2.1.93
   H2O + alpha,alpha-Trehalose 6-phosphate => D-Glucose 6-phosphate + D-glucose  (cytosol)
   Genes: SEEE2490_RS30150

18. trehalose-phosphatase, EC 3.1.3.12
   H2O + alpha,alpha-Trehalose 6-phosphate => phosphate + Trehalose  (cytosol)
   Genes: SEEE2490_RS36040

19. Alpha, Alpha-Trehalase, EC 3.2.1.28
   H2O + Trehalose => 2 D-glucose  (cytosol)
   Genes: SEEE2490_RS36795 or SEEE2490_RS41395

20. maltose O-acetyltransferase, EC 2.3.1.79
   Acetyl-CoA + Maltose <=> Acetyl-maltose + CoA  (cytosol)
   Genes: SEEE2490_RS31345

21. UDPglucose Pyrophosphohydrolase, EC 3.6.1.45, 3.6.1.8, 3.6.1.9
   H2O + UDPglucose => D-Glucose 1-phosphate + 2 H+ + UMP  (cytosol)
   Genes: SEEE2490_RS31455

Genes: SEEE2490_RS41830, SEEE2490_RS40545, SEEE2490_RS38825, SEEE2490_RS41825, SEEE2490_RS41730, SEEE2490_RS41725, SEEE2490_RS31000, SEEE2490_RS31345, SEEE2490_RS30150, SEEE2490_RS36040, SEEE2490_RS36045, SEEE2490_RS36795, SEEE2490_RS41395, SEEE2490_RS31455